# Starch and sucrose metabolism - Enterobacter sp. JJBC
KEGG pathway entj00500
Organism: Enterobacter sp. JJBC (Prokaryotes > Bacteria > Enterobacteria > Enterobacter)
The steps and any description are KEGG's general ones. This genome's genes are matched to them by orthology.
Only part of this genome's gene assignments is listed here.
Class: Metabolism > Carbohydrate metabolism

## Trehalose biosynthesis, D-glucose-1P => trehalose (module M00565, complete in this genome)
1. D-Glucose 1-phosphate => ADP-glucose. ATP + D-Glucose 1-phosphate <=> Diphosphate + ADP-glucose (R00948, EC 2.7.7.27). Catalysed by glucose-1-phosphate adenylyltransferase: glgC (RY075_21605).
2. ADP-glucose => Amylose. ADP-glucose + Amylose <=> ADP + Amylose (R02421, EC 2.4.1.21). Catalysed by starch synthase: glgA (RY075_21600).
3. Amylose => Starch. Reaction R02110.
4. Starch => Maltodextrin. Starch + n H2O <=> (n+1) Maltodextrin (R11261, EC 3.2.1.68). Catalysed by isoamylase: glgX (RY075_11695).
5. Maltodextrin <=> 1-alpha-D-[(1->4)-alpha-D-Glucosyl](n-1)-alpha-D-glucopyranoside (R01824, EC 5.4.99.15). Catalysed by (1->4)-alpha-D-glucan 1-alpha-D-glucosylmutase: treY (RY075_11700).
6. 1-alpha-D-[(1->4)-alpha-D-Glucosyl](n-1)-alpha-D-glucopyranoside => alpha,alpha-Trehalose. 1-alpha-D-[(1->4)-alpha-D-Glucosyl](n-1)-alpha-D-glucopyranoside + H2O <=> alpha,alpha-Trehalose + Maltodextrin (R11256, EC 3.2.1.141). Catalysed by maltooligosyltrehalose trehalohydrolase: treZ (RY075_11705).

## Glycogen degradation, glycogen => glucose-6P (module M00855, complete in this genome)
1. Starch => D-Glucose 1-phosphate. Starch + Orthophosphate <=> Amylose + D-Glucose 1-phosphate (R02111, EC 2.4.1.1). Catalysed by glycogen phosphorylase: malP (RY075_21565), glgP (RY075_21595); 4-alpha-glucanotransferase: malQ (RY075_21560); glycogen debranching enzyme: glgX (RY075_21610).
2. D-Glucose 1-phosphate <=> D-Glucose 6-phosphate (R08639, EC 5.4.2.2). Catalysed by phosphoglucomutase: pgm (RY075_06760).

## Further reactions
  D-Glucose 1-phosphate => UDP-glucose. UTP + D-Glucose 1-phosphate <=> Diphosphate + UDP-glucose (R00289, EC 2.7.7.9). Catalysed by UTP--glucose-1-phosphate uridylyltransferase: galU (RY075_13280), galF (RY075_14995).
  D-Glucose => D-Glucose 6-phosphate. ATP + D-Glucose <=> ADP + D-Glucose 6-phosphate (R00299, EC 2.7.1.2). Catalysed by glucokinase: glk (RY075_16230).
  alpha,alpha-Trehalose => D-Glucose. alpha,alpha-Trehalose + H2O <=> 2 D-Glucose (R00010, EC 3.2.1.28). Catalysed by alpha,alpha-trehalase: RY075_21970.
  D-Glucose 6-phosphate <=> D-Fructose 6-phosphate (R00771, EC 5.3.1.9). Catalysed by glucose-6-phosphate isomerase: pgi (RY075_01500).
  alpha,alpha'-Trehalose 6-phosphate => alpha,alpha-Trehalose. alpha,alpha'-Trehalose 6-phosphate + H2O <=> alpha,alpha-Trehalose + Orthophosphate (R02778, EC 3.1.3.12). Catalysed by trehalose 6-phosphate phosphatase: otsB (RY075_14285).
  alpha,alpha-Trehalose => alpha,alpha'-Trehalose 6-phosphate. alpha,alpha-Trehalose + Protein N(pi)-phospho-L-histidine <=> alpha,alpha'-Trehalose 6-phosphate + Protein histidine (R02780, EC 2.7.1.201). Catalysed by sugar PTS system EIIA component: crr (RY075_16365); trehalose PTS system EIIBC or EIIBCA component: treB (RY075_03070).
  Cellobiose => D-Glucose. Cellobiose + H2O <=> 2 D-Glucose (R00306, EC 3.2.1.21). Catalysed by beta-glucosidase: bglX (RY075_15325).
  Cellobiose => 6-Phospho-beta-D-glucosyl-(1,4)-D-glucose. Protein N(pi)-phospho-L-histidine + Cellobiose <=> Protein histidine + 6-Phospho-beta-D-glucosyl-(1,4)-D-glucose (R11172, EC 2.7.1.205). Catalysed by cellobiose PTS system EIIB component: RY075_00285, RY075_01335.
  Cellodextrin => Cellobiose + D-Glucose. Cellodextrin + (n-2) H2O <=> (n-2) D-Glucose + Cellobiose (R02887, EC 3.2.1.21). Catalysed by beta-glucosidase: bglX.
  Maltose => Maltose 6'-phosphate. Protein N(pi)-phospho-L-histidine + Maltose <=> Protein histidine + Maltose 6'-phosphate (R04111, EC 2.7.1.208). Catalysed by sugar PTS system EIIA component: crr.
  Maltose => D-Glucose + Amylose. Amylose + n D-Glucose <=> n Maltose (R05196, EC 2.4.1.25). Catalysed by 4-alpha-glucanotransferase: malQ.
  UDP-glucose => Cellulose. UDP-glucose + Cellulose <=> UDP + Cellulose (R02889, EC 2.4.1.12). Catalysed by cellulose synthase (UDP-forming): bcsA (RY075_22060).
  beta-D-Glucoside => D-Glucose. beta-D-Glucoside + H2O <=> D-Glucose + ROH (R03527, EC 3.2.1.21). Catalysed by beta-glucosidase: bglX.

## Modules complete in this genome
  Trehalose biosynthesis, D-glucose-1P => trehalose (M00565)
  Glycogen degradation, glycogen => glucose-6P (M00855)
  Glycogen biosynthesis, glucose-1P => glycogen/starch (M00854)
